A KEGG organism pathway
Organism: Paenibacillus cellulosilyticus (Prokaryotes > Bacteria > Bacilli > Paenibacillus)
The steps and any description are KEGG's general ones. This genome's genes are matched to them by orthology.

## Reaction sequence 1
(1) beta-D-Glucose 6-phosphate => D-Glucono-1,5-lactone 6-phosphate. beta-D-Glucose 6-phosphate + NADP+ <=> D-Glucono-1,5-lactone 6-phosphate + NADPH + H+ (R02736, EC 1.1.1.363, 1.1.1.49). Catalysed by glucose-6-phosphate 1-dehydrogenase: HUB94_23090. Alternatively: beta-D-Glucose 6-phosphate + NAD+ <=> D-Glucono-1,5-lactone 6-phosphate + NADH + H+ (R10907, EC 1.1.1.363). Catalysed by glucose-6-phosphate 1-dehydrogenase: HUB94_23090.
(2) D-Glucono-1,5-lactone 6-phosphate => 6-Phospho-D-gluconate. D-Glucono-1,5-lactone 6-phosphate + H2O <=> 6-Phospho-D-gluconate (R02035, EC 3.1.1.31). Catalysed by 6-phosphogluconolactonase: HUB94_17660.
(3) 6-Phospho-D-gluconate => D-Ribulose 5-phosphate. 6-Phospho-D-gluconate + NADP+ <=> D-Ribulose 5-phosphate + CO2 + NADPH + H+ (R01528, EC 1.1.1.44). Catalysed by 6-phosphogluconate dehydrogenase: gndA (HUB94_00915), gnd (HUB94_17335). Alternatively: 6-Phospho-D-gluconate + NAD+ <=> D-Ribulose 5-phosphate + CO2 + NADH + H+ (R10221, EC 1.1.1.343). Catalysed by 6-phosphogluconate dehydrogenase: gndA, gnd.
(4) D-Ribulose 5-phosphate <=> D-Xylulose 5-phosphate (R01529, EC 5.1.3.1). Catalysed by ribulose-phosphate 3-epimerase: HUB94_00575.
(5) From the product of step 3: D-Ribulose 5-phosphate <=> D-Ribose 5-phosphate. D-Ribose 5-phosphate <=> D-Ribulose 5-phosphate (R01056, EC 5.3.1.6). Catalysed by ribose 5-phosphate isomerase A: rpiA (HUB94_11660); ribose 5-phosphate isomerase B: rpiB (HUB94_27405).
(6) D-Ribose 5-phosphate + D-Xylulose 5-phosphate <=> Sedoheptulose 7-phosphate + D-Glyceraldehyde 3-phosphate. Sedoheptulose 7-phosphate + D-Glyceraldehyde 3-phosphate <=> D-Ribose 5-phosphate + D-Xylulose 5-phosphate (R01641, EC 2.2.1.1). Catalysed by transketolase: HUB94_00335, tkt (HUB94_22355).
(7) Sedoheptulose 7-phosphate + D-Glyceraldehyde 3-phosphate <=> D-Erythrose 4-phosphate + D-Fructose 6-phosphate (R08575, EC 2.2.1.2). Catalysed by transaldolase: fsa (HUB94_22580).
(8) D-Erythrose 4-phosphate + D-Xylulose 5-phosphate <=> D-Fructose 6-phosphate + D-Glyceraldehyde 3-phosphate. D-Fructose 6-phosphate + D-Glyceraldehyde 3-phosphate <=> D-Erythrose 4-phosphate + D-Xylulose 5-phosphate (R01067, EC 2.2.1.1). Catalysed by transketolase: HUB94_00335, tkt.
(9) D-Fructose 6-phosphate <=> alpha-D-Glucose 6-phosphate. alpha-D-Glucose 6-phosphate <=> D-Fructose 6-phosphate (R13199, EC 5.3.1.9). Catalysed by glucose-6-phosphate isomerase: HUB94_22340.
(10) alpha-D-Glucose 6-phosphate <=> beta-D-Glucose 6-phosphate (R02739, EC 5.3.1.9). Catalysed by glucose-6-phosphate isomerase: HUB94_22340.

## Reaction sequence 2
(1) alpha-D-Glucose => alpha-D-Glucose 6-phosphate. ATP + alpha-D-Glucose <=> ADP + alpha-D-Glucose 6-phosphate (R01786, EC 2.7.1.2). Catalysed by glucokinase: HUB94_03680, HUB94_21865, HUB94_22830.
(2) alpha-D-Glucose 6-phosphate <=> D-Fructose 6-phosphate. Reaction R13199 (HUB94_22340), as in step 9 of reaction sequence 1.
(3) D-Fructose 6-phosphate => D-Fructose 1,6-bisphosphate. ATP + D-Fructose 6-phosphate <=> ADP + D-Fructose 1,6-bisphosphate (R00756, EC 2.7.1.11). Catalysed by 6-phosphofructokinase 1: pfkA (HUB94_11090).
(4) D-Fructose 1,6-bisphosphate <=> Glycerone phosphate + D-Glyceraldehyde 3-phosphate (R01068, EC 4.1.2.13). Catalysed by fructose-bisphosphate aldolase, class II: fba (HUB94_28365).
(5) Glycerone phosphate <=> D-Glyceraldehyde 3-phosphate. D-Glyceraldehyde 3-phosphate <=> Glycerone phosphate (R01015, EC 5.3.1.1). Catalysed by triosephosphate isomerase (TIM): HUB94_03740.
(6) D-Glyceraldehyde 3-phosphate <=> 3-Phospho-D-glyceroyl phosphate. D-Glyceraldehyde 3-phosphate + Orthophosphate + NAD+ <=> 3-Phospho-D-glyceroyl phosphate + NADH + H+ (R01061, EC 1.2.1.12). Catalysed by glyceraldehyde 3-phosphate dehydrogenase (phosphorylating): gap (HUB94_03730).
(7) 3-Phospho-D-glyceroyl phosphate <=> 3-Phospho-D-glycerate. ATP + 3-Phospho-D-glycerate <=> ADP + 3-Phospho-D-glyceroyl phosphate (R01512, EC 2.7.2.3). Catalysed by phosphoglycerate kinase: HUB94_03735.
(8) 3-Phospho-D-glycerate <=> 2-Phospho-D-glycerate. 2-Phospho-D-glycerate <=> 3-Phospho-D-glycerate (R01518, EC 5.4.2.11, 5.4.2.12). Catalysed by 2,3-bisphosphoglycerate-dependent phosphoglycerate mutase: HUB94_04745, gpmA (HUB94_10255), HUB94_11580; 2,3-bisphosphoglycerate-independent phosphoglycerate mutase: HUB94_03745; 2,3-bisphosphoglycerate-dependent phosphoglycerate mutase: HUB94_21625.
(9) 2-Phospho-D-glycerate <=> Phosphoenolpyruvate. 2-Phospho-D-glycerate <=> Phosphoenolpyruvate + H2O (R00658, EC 4.2.1.11). Catalysed by enolase 1/2/3: eno (HUB94_03750).
(10) Phosphoenolpyruvate => Pyruvate. ATP + Pyruvate <=> ADP + Phosphoenolpyruvate (R00200, EC 2.7.1.40). Catalysed by pyruvate kinase: pyk (HUB94_19825), pyk (HUB94_25440).

## Reaction sequence 3
(1) Acetyl-CoA + Oxaloacetate <=> Citrate. Citrate + CoA <=> Acetyl-CoA + H2O + Oxaloacetate (R00351, EC 2.3.3.1, 2.3.3.5). Catalysed by citrate synthase: citZ (HUB94_19790); 2-methylcitrate synthase: citZ (HUB94_19790), HUB94_17450.
(2) Citrate => Isocitrate. Citrate <=> cis-Aconitate + H2O (R01325, EC 4.2.1.3). Catalysed by aconitate hydratase: acnA (HUB94_05945). Then: Isocitrate <=> cis-Aconitate + H2O (R01900, EC 4.2.1.3). Catalysed by aconitate hydratase: acnA. Alternatively: Citrate <=> Isocitrate (R01324, EC 4.2.1.3). Catalysed by aconitate hydratase: acnA.
(3) Isocitrate => 2-Oxoglutarate. Isocitrate + NADP+ <=> Oxalosuccinate + NADPH + H+ (R01899, EC 1.1.1.42). Catalysed by isocitrate dehydrogenase: icd (HUB94_19785). Then: Oxalosuccinate <=> 2-Oxoglutarate + CO2 (R00268, EC 1.1.1.42). Catalysed by isocitrate dehydrogenase: icd. Alternatively: Isocitrate + NADP+ <=> 2-Oxoglutarate + CO2 + NADPH + H+ (R00267, EC 1.1.1.42). Catalysed by isocitrate dehydrogenase: icd.
(4) 2-Oxoglutarate + Enzyme N6-(lipoyl)lysine => [Dihydrolipoyllysine-residue succinyltransferase] S-succinyldihydrolipoyllysine. 2-Oxoglutarate + Thiamin diphosphate <=> 3-Carboxy-1-hydroxypropyl-ThPP + CO2 (R00621, EC 1.2.4.2). Catalysed by 2-oxoglutarate dehydrogenase E1 component: HUB94_19965. Then: 3-Carboxy-1-hydroxypropyl-ThPP + Enzyme N6-(lipoyl)lysine <=> [Dihydrolipoyllysine-residue succinyltransferase] S-succinyldihydrolipoyllysine + Thiamin diphosphate (R03316, EC 1.2.4.2). Catalysed by 2-oxoglutarate dehydrogenase E1 component: HUB94_19965. Alternatively: 2-Oxoglutarate + Enzyme N6-(lipoyl)lysine <=> [Dihydrolipoyllysine-residue succinyltransferase] S-succinyldihydrolipoyllysine + CO2 (R01700, EC 1.2.4.2). Catalysed by 2-oxoglutarate dehydrogenase E1 component: HUB94_19965.
(5) [Dihydrolipoyllysine-residue succinyltransferase] S-succinyldihydrolipoyllysine => Succinyl-CoA + Enzyme N6-(dihydrolipoyl)lysine. Succinyl-CoA + Enzyme N6-(dihydrolipoyl)lysine <=> CoA + [Dihydrolipoyllysine-residue succinyltransferase] S-succinyldihydrolipoyllysine (R02570, EC 2.3.1.61). Catalysed by 2-oxoglutarate dehydrogenase E2 component (dihydrolipoamide succinyltransferase): odhB (HUB94_19960).
(6) Enzyme N6-(dihydrolipoyl)lysine => Enzyme N6-(lipoyl)lysine. Enzyme N6-(dihydrolipoyl)lysine + NAD+ <=> Enzyme N6-(lipoyl)lysine + NADH + H+ (R07618, EC 1.8.1.4). Catalysed by dihydrolipoyl dehydrogenase: lpdA (HUB94_13605), lpdA (HUB94_14905).
* Alternative to steps 4-5: 2-Oxoglutarate <=> Succinyl-CoA. 2 Reduced ferredoxin + Succinyl-CoA + CO2 + 2 H+ <=> 2 Oxidized ferredoxin + 2-Oxoglutarate + CoA (R01197, EC 1.2.7.11, 1.2.7.3). Catalysed by 2-oxoglutarate/2-oxoacid ferredoxin oxidoreductase subunit alpha: HUB94_18365; 2-oxoglutarate/2-oxoacid ferredoxin oxidoreductase subunit beta: HUB94_18360.
(7) Succinyl-CoA <=> Succinate. ATP + Succinate + CoA <=> ADP + Orthophosphate + Succinyl-CoA (R00405, EC 6.2.1.5). Catalysed by succinyl-CoA synthetase alpha subunit: sucD (HUB94_18825); succinyl-CoA synthetase beta subunit: sucC (HUB94_18830).
(8) Succinate <=> Fumarate. Quinone + Succinate <=> Hydroquinone + Fumarate (R02164, EC 1.3.5.1). Catalysed by succinate dehydrogenase flavoprotein subunit: sdhA (HUB94_21320); succinate dehydrogenase iron-sulfur subunit: sdhB (HUB94_21315); succinate dehydrogenase cytochrome b subunit: HUB94_21325.
(9) Fumarate <=> (S)-Malate. (S)-Malate <=> Fumarate + H2O (R01082, EC 4.2.1.2). Catalysed by fumarate hydratase, class I: HUB94_09745; fumarate hydratase, class II: fumC (HUB94_05740).
(10) (S)-Malate => Oxaloacetate. (S)-Malate + NAD+ <=> Oxaloacetate + NADH + H+ (R00342, EC 1.1.1.37). Catalysed by malate dehydrogenase: mdh (HUB94_19780). Alternatively: (S)-Malate + Quinone <=> Oxaloacetate + Hydroquinone (R00361, EC 1.1.5.4). Catalysed by malate dehydrogenase (quinone): HUB94_25570.

## Reaction sequence 4 (genes listed for only part of it)
(1) Oxaloacetate + Propanoyl-CoA <=> 2-Methylcitrate. 2-Methylcitrate + CoA <=> Propanoyl-CoA + Oxaloacetate + H2O (R00931, EC 2.3.3.5). Catalysed by 2-methylcitrate synthase: citZ, HUB94_17450.
(2) 2-Methylcitrate => 2-Methyl-trans-aconitate. Reaction R11263. No gene is listed for this step.
(3) 2-Methyl-trans-aconitate => (Z)-But-2-ene-1,2,3-tricarboxylate. Reaction R11264. No gene is listed for this step.
* Alternative to steps 2-3: 2-Methylcitrate => (Z)-But-2-ene-1,2,3-tricarboxylate. 2-Methylcitrate <=> (Z)-But-2-ene-1,2,3-tricarboxylate + H2O (R04424, EC 4.2.1.79). Catalysed by 2-methylcitrate dehydratase: HUB94_17445.
(4) (Z)-But-2-ene-1,2,3-tricarboxylate <=> (2S,3R)-3-Hydroxybutane-1,2,3-tricarboxylate. (2S,3R)-3-Hydroxybutane-1,2,3-tricarboxylate <=> (Z)-But-2-ene-1,2,3-tricarboxylate + H2O (R04425, EC 4.2.1.99). Catalysed by aconitate hydratase A / 2-methylisocitrate dehydratase: acnA.
(5) (2S,3R)-3-Hydroxybutane-1,2,3-tricarboxylate <=> Succinate. (2S,3R)-3-Hydroxybutane-1,2,3-tricarboxylate <=> Pyruvate + Succinate (R00409, EC 4.1.3.30). Catalysed by methylisocitrate lyase: prpB (HUB94_17455).
(6) Succinate <=> Fumarate. Reaction R02164 (sdhA, sdhB, HUB94_21325), as in step 8 of reaction sequence 3.
(7) Fumarate <=> (S)-Malate. Reaction R01082 (HUB94_09745, fumC), as in step 9 of reaction sequence 3.
(8) (S)-Malate => Oxaloacetate. Reaction R00342 (mdh), as in step 10 of reaction sequence 3. Alternatively: Reaction R00361 (HUB94_25570), as in step 10 of reaction sequence 3.

## Reaction sequence 5
(1) D-Ribulose 5-phosphate + Formaldehyde <=> D-arabino-Hex-3-ulose 6-phosphate (R05338, EC 4.1.2.43). Catalysed by 3-hexulose-6-phosphate synthase: hxlA (HUB94_23390).
(2) D-arabino-Hex-3-ulose 6-phosphate <=> D-Fructose 6-phosphate (R05339, EC 5.3.1.27). Catalysed by 6-phospho-3-hexuloisomerase: hxlB (HUB94_23395).
(3) D-Fructose 6-phosphate => D-Fructose 1,6-bisphosphate. Reaction R00756 (pfkA), as in step 3 of reaction sequence 2.
(4) D-Fructose 1,6-bisphosphate <=> D-Glyceraldehyde 3-phosphate. Reaction R01068 (fba), as in step 4 of reaction sequence 2.

## Reaction sequence 6
(1) Glycine + Lipoylprotein <=> [Protein]-S8-aminomethyldihydrolipoyllysine + CO2 (R03425, EC 1.4.4.2). Catalysed by glycine cleavage system P protein (glycine dehydrogenase) subunit 1: gcvPA (HUB94_05120); glycine cleavage system P protein (glycine dehydrogenase) subunit 2: gcvPB (HUB94_05115).
(2) [Protein]-S8-aminomethyldihydrolipoyllysine + Tetrahydrofolate <=> Dihydrolipoylprotein + 5,10-Methylenetetrahydrofolate + Ammonia (R04125, EC 2.1.2.10). Catalysed by glycine cleavage system T protein (aminomethyltransferase): gcvT (HUB94_05125).
(3) Dihydrolipoylprotein => Lipoylprotein. Dihydrolipoylprotein + NAD+ <=> Lipoylprotein + NADH + H+ (R03815, EC 1.8.1.4). Catalysed by dihydrolipoyl dehydrogenase: lpdA.
(4) From the substrate of step 2: Glycine + Tetrahydrofolate => Ammonia + 5,10-Methylenetetrahydrofolate. Glycine + Tetrahydrofolate + NAD+ <=> 5,10-Methylenetetrahydrofolate + Ammonia + CO2 + NADH + H+ (R01221, EC 1.4.1.27). Catalysed by glycine cleavage system P protein (glycine dehydrogenase) subunit 1: gcvPA; glycine cleavage system P protein (glycine dehydrogenase) subunit 2: gcvPB; dihydrolipoyl dehydrogenase: lpdA; glycine cleavage system T protein (aminomethyltransferase): gcvT; glycine cleavage system H protein: gcvH (HUB94_05130).

## Reaction sequence 7
(1) 3-Phospho-D-glycerate => 3-Phosphonooxypyruvate. 3-Phospho-D-glycerate + NAD+ <=> 3-Phosphonooxypyruvate + NADH + H+ (R01513, EC 1.1.1.95). Catalysed by D-3-phosphoglycerate dehydrogenase / 2-oxoglutarate reductase: HUB94_13865, HUB94_26905.
(2) 3-Phosphonooxypyruvate => O-Phospho-L-serine. O-Phospho-L-serine + 2-Oxoglutarate <=> 3-Phosphonooxypyruvate + L-Glutamate (R04173, EC 2.6.1.52). Catalysed by phosphoserine aminotransferase: serC (HUB94_09750), serC (HUB94_21140).
(3) O-Phospho-L-serine => L-Serine. O-Phospho-L-serine + H2O <=> L-Serine + Orthophosphate (R00582, EC 3.1.3.3). Catalysed by phosphoserine phosphatase: HUB94_14720.

## Reaction sequence 8
(1) L-Serine => O-Acetyl-L-serine. L-Serine + Acetyl-CoA <=> O-Acetyl-L-serine + CoA (R00586, EC 2.3.1.30). Catalysed by serine O-acetyltransferase: cysE (HUB94_26525).
(2) O-Acetyl-L-serine + Hydrogen sulfide => L-Cysteine. O-Acetyl-L-serine + Hydrogen sulfide <=> L-Cysteine + Acetate (R00897, EC 2.5.1.47). Catalysed by cysteine synthase: cysK (HUB94_00425), HUB94_06150, cysK (HUB94_08330), cysK (HUB94_20720), cysK (HUB94_30010).

## Reaction sequence 9
(1) Acetyl-CoA <=> Acetyl phosphate. Acetyl-CoA + Orthophosphate <=> CoA + Acetyl phosphate (R00230, EC 2.3.1.8). Catalysed by putative phosphotransacetylase: HUB94_18355.
(2) Acetyl phosphate <=> Acetate. ATP + Acetate <=> ADP + Acetyl phosphate (R00315, EC 2.7.2.1). Catalysed by acetate kinase: HUB94_14265.

## Reaction sequence 10 (genes listed for only part of it)
(1) CO2 + D-Ribulose 1,5-bisphosphate => 3-Phospho-D-glycerate. Reaction R00024. No gene is listed for this step.
(2) 3-Phospho-D-glycerate <=> 3-Phospho-D-glyceroyl phosphate. Reaction R01512 (HUB94_03735), as in step 7 of reaction sequence 2.
(3) 3-Phospho-D-glyceroyl phosphate <=> D-Glyceraldehyde 3-phosphate. Reaction R01061 (gap), as in step 6 of reaction sequence 2.
(4) D-Glyceraldehyde 3-phosphate <=> Glycerone phosphate. Reaction R01015 (HUB94_03740), as in step 5 of reaction sequence 2.
(5) D-Glyceraldehyde 3-phosphate + Glycerone phosphate <=> D-Fructose 1,6-bisphosphate. Reaction R01068 (fba), as in step 4 of reaction sequence 2.
(6) D-Fructose 1,6-bisphosphate => D-Fructose 6-phosphate. D-Fructose 1,6-bisphosphate + H2O <=> D-Fructose 6-phosphate + Orthophosphate (R00762, EC 3.1.3.11). Catalysed by fructose-1,6-bisphosphatase II: glpX (HUB94_22590).
(7) D-Fructose 6-phosphate + D-Glyceraldehyde 3-phosphate <=> D-Erythrose 4-phosphate + D-Xylulose 5-phosphate. Reaction R01067 (HUB94_00335, tkt), as in step 8 of reaction sequence 1.
(8) D-Erythrose 4-phosphate + Glycerone phosphate => Sedoheptulose 1,7-bisphosphate. Sedoheptulose 1,7-bisphosphate <=> Glycerone phosphate + D-Erythrose 4-phosphate (R01829, EC 4.1.2.13). Catalysed by fructose-bisphosphate aldolase, class II: fba.
(9) From the product of step 7: D-Erythrose 4-phosphate + D-Fructose 6-phosphate <=> Sedoheptulose 7-phosphate + D-Glyceraldehyde 3-phosphate. Reaction R08575 (fsa), as in step 7 of reaction sequence 1.
(10) From the product of step 8: Sedoheptulose 1,7-bisphosphate => Sedoheptulose 7-phosphate. Reaction R01845. No gene is listed for this step.
(11) Sedoheptulose 7-phosphate + D-Glyceraldehyde 3-phosphate <=> D-Ribose 5-phosphate + D-Xylulose 5-phosphate. Reaction R01641 (HUB94_00335, tkt), as in step 6 of reaction sequence 1.
(12) D-Ribose 5-phosphate <=> D-Ribulose 5-phosphate. Reaction R01056 (rpiA, rpiB), as in step 5 of reaction sequence 1.
(13) From the product of step 11: D-Xylulose 5-phosphate <=> D-Ribulose 5-phosphate. Reaction R01529 (HUB94_00575), as in step 4 of reaction sequence 1.
(14) D-Ribulose 5-phosphate => D-Ribulose 1,5-bisphosphate. Reaction R01523. No gene is listed for this step.

## Reaction sequence 11 (genes listed for only part of it)
(1) Acetyl-CoA <=> Pyruvate. 2 Reduced ferredoxin + Acetyl-CoA + CO2 + 2 H+ <=> 2 Oxidized ferredoxin + Pyruvate + CoA (R01196, EC 1.2.7.11). Catalysed by 2-oxoglutarate/2-oxoacid ferredoxin oxidoreductase subunit alpha: HUB94_18365; 2-oxoglutarate/2-oxoacid ferredoxin oxidoreductase subunit beta: HUB94_18360.
(2) Pyruvate => Phosphoenolpyruvate. Reaction R00199 or R00206. No gene is listed for this step.
(3) Phosphoenolpyruvate => Oxaloacetate. Orthophosphate + Oxaloacetate <=> H2O + Phosphoenolpyruvate + CO2 (R00345, EC 4.1.1.31). Catalysed by phosphoenolpyruvate carboxylase: ppc (HUB94_26075).
(4) Oxaloacetate <=> (S)-Malate. Reaction R00342 (mdh), as in step 10 of reaction sequence 3.
(5) (S)-Malate <=> Fumarate. Reaction R01082 (HUB94_09745, fumC), as in step 9 of reaction sequence 3.
(6) Fumarate <=> Succinate. Reaction R02164 (sdhA, sdhB, HUB94_21325), as in step 8 of reaction sequence 3.
(7) Succinate <=> Succinyl-CoA. Reaction R00405 (sucD, sucC), as in step 7 of reaction sequence 3.
(8) Succinyl-CoA <=> 2-Oxoglutarate. Reaction R01197 (HUB94_18365, HUB94_18360), as in the alternative to steps 4-5 of reaction sequence 3.
(9) 2-Oxoglutarate <=> Isocitrate. Reaction R00267 (icd), as in step 3 of reaction sequence 3.
(10) Isocitrate => cis-Aconitate. Reaction R01900 (acnA), as in step 2 of reaction sequence 3.
(11) cis-Aconitate => Citrate. Reaction R01325 (acnA), as in step 2 of reaction sequence 3.
(12) Citrate => (3S)-Citryl-CoA. Reaction R01322. No gene is listed for this step.
(13) (3S)-Citryl-CoA => Oxaloacetate + Acetyl-CoA. Reaction R00354. No gene is listed for this step.

## Reaction sequence 12 (genes listed for only part of it)
(1) Glycine => L-Serine. 5,10-Methylenetetrahydrofolate + Glycine + H2O <=> Tetrahydrofolate + L-Serine (R00945, EC 2.1.2.1). Catalysed by glycine hydroxymethyltransferase: HUB94_27395.
(2) L-Serine => Hydroxypyruvate. Reaction R00588. No gene is listed for this step.
(3) Hydroxypyruvate => D-Glycerate. D-Glycerate + NAD+ <=> Hydroxypyruvate + NADH + H+ (R01388, EC 1.1.1.29). Catalysed by glycerate dehydrogenase: HUB94_19430.
(4) D-Glycerate => 2-Phospho-D-glycerate. Reaction R08572. No gene is listed for this step.
(5) 2-Phospho-D-glycerate <=> Phosphoenolpyruvate. Reaction R00658 (eno), as in step 9 of reaction sequence 2.
(6) Phosphoenolpyruvate => Oxaloacetate. Reaction R00345 (ppc), as in step 3 of reaction sequence 11.
(7) Oxaloacetate <=> (S)-Malate. Reaction R00342 (mdh), as in step 10 of reaction sequence 3.
(8) (S)-Malate => L-Malyl-CoA. Reaction R01256. No gene is listed for this step.
(9) L-Malyl-CoA <=> Glyoxylate. Reaction R00473. No gene is listed for this step.
(10) Glyoxylate => Glycine. Reaction R00588. No gene is listed for this step.

## Reaction sequence 13 (genes listed for only part of it)
(1) D-Gluconic acid => 2-Dehydro-3-deoxy-D-gluconate. Reaction R01538. No gene is listed for this step.
(2) 2-Dehydro-3-deoxy-D-gluconate => 2-Dehydro-3-deoxy-6-phospho-D-gluconate. ATP + 2-Dehydro-3-deoxy-D-gluconate <=> ADP + 2-Dehydro-3-deoxy-6-phospho-D-gluconate (R01541, EC 2.7.1.45). Catalysed by 2-dehydro-3-deoxygluconokinase: HUB94_19765.
(3) 2-Dehydro-3-deoxy-6-phospho-D-gluconate <=> D-Glyceraldehyde 3-phosphate + Pyruvate (R05605, EC 4.1.2.14). Catalysed by 2-dehydro-3-deoxyphosphogluconate aldolase / (4S)-4-hydroxy-2-oxoglutarate aldolase: HUB94_05735, HUB94_24225.
(4) D-Glyceraldehyde 3-phosphate <=> 3-Phospho-D-glyceroyl phosphate. Reaction R01061 (gap), as in step 6 of reaction sequence 2.
(5) 3-Phospho-D-glyceroyl phosphate <=> 3-Phospho-D-glycerate. Reaction R01512 (HUB94_03735), as in step 7 of reaction sequence 2.

## Further reactions
* Acetyl-CoA => Malonyl-CoA. ATP + Acetyl-CoA + HCO3- <=> ADP + Orthophosphate + Malonyl-CoA (R00742, EC 6.4.1.2). Catalysed by acetyl-CoA carboxylase, biotin carboxylase subunit: accC (HUB94_13515); acetyl-CoA carboxylase carboxyl transferase subunit alpha: HUB94_19830; acetyl-CoA carboxylase carboxyl transferase subunit beta: HUB94_19835; acetyl-CoA carboxylase biotin carboxyl carrier protein: accB (HUB94_13510), HUB94_28855.
* (S)-3-Hydroxybutanoyl-CoA <=> Acetoacetyl-CoA. (S)-3-Hydroxybutanoyl-CoA + NAD+ <=> Acetoacetyl-CoA + NADH + H+ (R01975, EC 1.1.1.35). Catalysed by 3-hydroxyacyl-CoA dehydrogenase: HUB94_05670.
* Acetoacetyl-CoA <=> Acetyl-CoA. 2 Acetyl-CoA <=> CoA + Acetoacetyl-CoA (R00238, EC 2.3.1.9). Catalysed by acetyl-CoA C-acetyltransferase: HUB94_17470.
* Hydrogen peroxide => Oxygen. 2 Hydrogen peroxide <=> Oxygen + 2 H2O (R00009, EC 1.11.1.6). Catalysed by catalase: HUB94_16250, HUB94_23635, HUB94_27810.
* (S)-Malate <=> Pyruvate. (S)-Malate + NAD+ <=> Pyruvate + CO2 + NADH + H+ (R00214, EC 1.1.1.38). Catalysed by malate dehydrogenase (oxaloacetate-decarboxylating): HUB94_23990.
* Acetate => Acetyl-CoA. ATP + Acetate + CoA <=> AMP + Diphosphate + Acetyl-CoA (R00235, EC 6.2.1.1). Catalysed by acetyl-CoA synthetase: acsA (HUB94_00845), HUB94_17225.
* 10-Formyltetrahydrofolate => 5,10-Methenyltetrahydrofolate. 5,10-Methenyltetrahydrofolate + H2O <=> 10-Formyltetrahydrofolate + H+ (R01655, EC 3.5.4.9). Catalysed by methylenetetrahydrofolate dehydrogenase (NADP+) / methenyltetrahydrofolate cyclohydrolase: folD (HUB94_13540), HUB94_25275.
* 5,10-Methenyltetrahydrofolate => 5,10-Methylenetetrahydrofolate. 5,10-Methylenetetrahydrofolate + NADP+ <=> 5,10-Methenyltetrahydrofolate + NADPH (R01220, EC 1.5.1.5). Catalysed by methylenetetrahydrofolate dehydrogenase (NADP+) / methenyltetrahydrofolate cyclohydrolase: folD, HUB94_25275.
* Propanoyl-CoA => Propenoyl-CoA. Electron-transferring flavoprotein + Propanoyl-CoA <=> Reduced electron-transferring flavoprotein + Propenoyl-CoA (R04432, EC 1.3.8.1). Catalysed by butyryl-CoA dehydrogenase: HUB94_17475.
* 3-Oxopropanoate => Acetyl-CoA. 3-Oxopropanoate + CoA + NAD+ <=> Acetyl-CoA + CO2 + NADH + H+ (R00705, EC 1.2.1.18, 1.2.1.27). Catalysed by malonate-semialdehyde dehydrogenase (acetylating) / methylmalonate-semialdehyde dehydrogenase: HUB94_05345.
* 3-Oxopropanoate => Acetyl-CoA. 3-Oxopropanoate + CoA + NADP+ <=> Acetyl-CoA + CO2 + NADPH + H+ (R00706, EC 1.2.1.18). Catalysed by malonate-semialdehyde dehydrogenase (acetylating) / methylmalonate-semialdehyde dehydrogenase: HUB94_05345.
* D-Ribose 5-phosphate <=> 5-Phospho-alpha-D-ribose 1-diphosphate. ATP + D-Ribose 5-phosphate <=> AMP + 5-Phospho-alpha-D-ribose 1-diphosphate (R01049, EC 2.7.6.1). Catalysed by ribose-phosphate pyrophosphokinase: HUB94_03665.
* Pyruvate => Acetyl-CoA. Pyruvate + CoA + NAD+ <=> Acetyl-CoA + CO2 + NADH + H+ (R00209, EC 1.2.1.104). Catalysed by pyruvate dehydrogenase E1 component subunit alpha: pdhA (HUB94_14890); pyruvate dehydrogenase E1 component subunit beta: HUB94_14895; dihydrolipoyl dehydrogenase: lpdA; pyruvate dehydrogenase E2 component (dihydrolipoyllysine-residue acetyltransferase): HUB94_14900.
* Crotonoyl-CoA => Butanoyl-CoA. Butanoyl-CoA + NAD+ <=> Crotonoyl-CoA + NADH + H+ (R01171, EC 1.3.1.44). Catalysed by enoyl-[acyl-carrier protein] reductase / trans-2-enoyl-CoA reductase (NAD+): HUB94_10835.
* Butanoyl-CoA => Crotonoyl-CoA. Butanoyl-CoA + FAD <=> FADH2 + Crotonoyl-CoA (R01175, EC 1.3.8.1). Catalysed by butyryl-CoA dehydrogenase: HUB94_17475.
* (S)-3-Hydroxybutanoyl-CoA <=> Acetoacetyl-CoA. (S)-3-Hydroxybutanoyl-CoA + NADP+ <=> Acetoacetyl-CoA + NADPH + H+ (R01976, EC 1.1.1.157). Catalysed by 3-hydroxybutyryl-CoA dehydrogenase: HUB94_08765, HUB94_14260, HUB94_17085, HUB94_17465.
* 2-Oxoglutarate => Succinyl-CoA. 2-Oxoglutarate + CoA + NAD+ <=> Succinyl-CoA + CO2 + NADH + H+ (R08549, EC 1.2.1.105). Catalysed by 2-oxoglutarate dehydrogenase E1 component: HUB94_19965; dihydrolipoyl dehydrogenase: lpdA; 2-oxoglutarate dehydrogenase E2 component (dihydrolipoamide succinyltransferase): odhB.
* alpha-D-Glucose 6-phosphate <=> beta-D-Fructose 6-phosphate (R02740, EC 5.3.1.9). Catalysed by glucose-6-phosphate isomerase: HUB94_22340.
* L-Serine => Ammonia + Pyruvate. L-Serine <=> Pyruvate + Ammonia (R00220, EC 4.3.1.19). Catalysed by threonine dehydratase: ilvA (HUB94_05500).
* D-Gluconic acid => 6-Phospho-D-gluconate. ATP + D-Gluconic acid <=> ADP + 6-Phospho-D-gluconate (R01737, EC 2.7.1.12). Catalysed by gluconokinase: gntK (HUB94_17350).
* Formaldehyde => Formate. S-(Hydroxymethyl)glutathione + NAD+ <=> S-Formylglutathione + NADH + H+ (R06983, EC 1.1.1.284). Catalysed by S-(hydroxymethyl)glutathione dehydrogenase / alcohol dehydrogenase: HUB94_21000.
* Links beta-D-Glucose and D-Glucono-1,5-lactone. beta-D-Glucose + NAD+ <=> D-Glucono-1,5-lactone + NADH + H+ (R01520, EC 1.1.1.47). Catalysed by glucose 1-dehydrogenase: HUB94_12230, HUB94_12235.
* Links beta-D-Glucose and D-Glucono-1,5-lactone. beta-D-Glucose + NADP+ <=> D-Glucono-1,5-lactone + NADPH + H+ (R01521, EC 1.1.1.47). Catalysed by glucose 1-dehydrogenase: HUB94_12230, HUB94_12235.

This pathway is Carbon metabolism - Paenibacillus cellulosilyticus.
KEGG pathway pcel01200
Class: Pathway map

Carbon metabolism is the most basic aspect of life. This map presents an overall view of central carbon metabolism, where the number of carbons is shown for each compound denoted by a circle, excluding a cofactor (CoA, CoM, THF, or THMPT) that is replaced by an asterisk. The map contains carbon utilization pathways of glycolysis (map00010), pentose phosphate pathway (map00030), and citrate cycle (map00020), and six known carbon fixation pathways (map00710 and map00720) as well as some pathways of methane metabolism (map00680). The six carbon fixation pathways are: (1) reductive pentose phosphate cycle (Calvin cycle) in plants and cyanobacteria that perform oxygenic photosynthesis, (2) reductive citrate cycle in photosynthetic green sulfur bacteria and some chemolithoautotrophs, (3) 3-hydroxypropionate bi-cycle in photosynthetic green nonsulfur bacteria, two variants of 4-hydroxybutyrate pathways in Crenarchaeota called (4) hydroxypropionate-hydroxybutyrate cycle and (5) dicarboxylate-hydroxybutyrate cycle, and (6) reductive acetyl-CoA pathway in methanogenic bacteria.

## Modules complete in this genome
* Serine biosynthesis, glycerate-3P => serine (M00020)
* Cysteine biosynthesis, serine => cysteine (M00021)
* Formaldehyde assimilation, ribulose monophosphate pathway (M00345)
* Citrate cycle, first carbon oxidation, oxaloacetate => 2-oxoglutarate (M00010)
* Citrate cycle, second carbon oxidation, 2-oxoglutarate => oxaloacetate (M00011)
* Glycolysis, core module involving three-carbon compounds (M00002)
* Pentose phosphate pathway (Pentose phosphate cycle) (M00004)
* PRPP biosynthesis, ribose-5P => PRPP (M00005)
* Pentose phosphate pathway, oxidative phase, glucose-6P => ribulose-5P (M00006)
* Glycolysis (Embden-Meyerhof pathway), glucose => pyruvate (M00001)
* Pentose phosphate pathway, non-oxidative phase, fructose-6P => ribose-5P (M00007)
* Citrate cycle (TCA cycle, Krebs cycle) (M00009)
* Glycine cleavage system (M00621)
* Phosphate acetyltransferase-acetate kinase pathway, acetyl-CoA => acetate (M00579)
* Pentose phosphate pathway, archaea, fructose-6P => ribose-5P (M00580)
* CAM (Crassulacean acid metabolism), dark (M00168)
* Pyruvate oxidation, pyruvate => acetyl-CoA (M00307)
* Methylcitrate cycle (M00982)
